AGORA 1.03 Ruminococcaceae bacterium D16: CoA synthesis
Organism: Ruminococcaceae bacterium D16
8 reactions and 6 genes.

1. acyl-carrier protein synthase, EC 2.7.8.7
   apoprotein + Coenzyme A -> acyl carrier protein + proton + adenosine 3,5-bismonophosphate(4-)  (cytosol)

2. 2 dehydropantoate 2 reductase
   2-Dehydropantoate + proton + Nicotinamide adenine dinucleotide phosphate - reduced <-> Nicotinamide adenine dinucleotide phosphate + (R)-Pantoate  (cytosol)
   Genes: 552398.3.peg.2123 or 552398.3.peg.2128

3. Pantothenate Kinase, EC 2.7.1.33
   ATP + (R)-Pantothenate -> D-4-Phosphopantothenate + ADP + proton  (cytosol)
   Genes: 552398.3.peg.1810

4. Phosphopantothenate-Cysteine Ligase, EC 6.3.2, 6.3.2.5
   D-4-Phosphopantothenate + ATP + L-cysteine -> N-((R)-4-Phosphopantothenoyl)-L-cysteine + AMP + proton + Diphosphate  (cytosol)
   Genes: 552398.3.peg.1809

5. Phosphopantothenoylcysteine Decarboxylase, EC 4.1.1.36
   N-((R)-4-Phosphopantothenoyl)-L-cysteine + proton -> carbon dioxide + Pantetheine 4-phosphate  (cytosol)
   Genes: 552398.3.peg.1809

6. Phosphopantetheine Adenylyltransferase (Ec 2.7.7.3)
   ATP + proton + Pantetheine 4-phosphate -> Dephospho-CoA + Diphosphate  (cytosol)
   Genes: 552398.3.peg.1159

7. Dephospho Coenzyme A Kinase, EC 2.7.1.24
   ATP + Dephospho-CoA -> ADP + Coenzyme A + proton  (cytosol)
   Genes: 552398.3.peg.770

8. (R)-4-Phosphopantothenate:L-Cysteine Ligase Ec:6.3.2.5
   D-4-Phosphopantothenate + CTP + L-cysteine -> N-((R)-4-Phosphopantothenoyl)-L-cysteine + CMP + proton + Diphosphate  (cytosol)
   Genes: 552398.3.peg.1809

Genes: 552398.3.peg.770, 552398.3.peg.2123, 552398.3.peg.2128, 552398.3.peg.1810, 552398.3.peg.1809, 552398.3.peg.1159